# Cardiolipin Biosynthesis CL(16:0/19:0cycw8/16:0/19:0cycw8) (SMP0672617)

Organism: Escherichia coli K-12
Category: Metabolite Pathway / Metabolic

## Description
Phospholipids are membrane components in E. coli. The major phospholipids of E. coli are phosphatidylethanolamine, phosphatidylglycerol, and cardiolipin. All phospholipids contain sn-glycerol-3-phosphate esterified with fatty acids at the sn-1 and sn-2 positions. The reaction starts from a glycerone phosphate (dihydroxyacetone phosphate) produced in glycolysis. The glycerone phosphate is transformed into an sn-glycerol 3-phosphate (glycerol 3 phosphate) by NADPH-driven glycerol-3-phosphate dehydrogenase. sn-Glycerol 3-phosphate is transformed to a 1-acyl-sn-glycerol 3-phosphate (lysophosphatidic acid). This can be achieved by an sn-glycerol-3-phosphate acyltransferase that interacts either with a long-chain acyl-CoA or with an acyl-[acp]. The 1-acyl-sn-glycerol 3-phosphate is transformed into a 1,2-diacyl-sn-glycerol 3-phosphate (phosphatidic acid) through a 1-acylglycerol-3-phosphate O-acyltransferase. This compound is then converted into a CPD-diacylglycerol through a CTP phosphatidate cytididyltransferase. CPD-diacylglycerol can be transformed either into an L-1-phosphatidylserine or an L-1-phosphatidylglycerol-phosphate through a phosphatidylserine synthase or a phosphatidylglycerophosphate synthase, respectively. The L-1-phosphatidylserine transforms into L-1-phosphatidylethanolamine through a phosphatidylserine decarboxylase. On the other hand, L-1-phosphatidylglycerol-phosphate gets transformed into an L-1-phosphatidyl-glycerol through a phosphatidylglycerophosphatase. These 2 products combine to produce a cardiolipin and an ethanolamine. The L-1 phosphatidyl-glycerol can also interact with cardiolipin synthase resulting in a glycerol and a cardiolipin.

## References
PMID 8041620, PMID 9278503, PMID 16738553, PMID 10074094, PMID 6251087, PMID 6997313, PMID 1557036, PMID 2995358, PMID 2002065, PMID 9205837, PMID 3042771, PMID 7610040, PMID 3003065, PMID 8195097, PMID 9097040, PMID 2846511, PMID 8940025